Histidine metabolism in Limosilactobacillus reuteri
Subsystem of Lactobacillus reuteri strain 105o (Tjmoutinho/Lactobacillus), a genome-scale metabolic model of Limosilactobacillus reuteri. It holds 4 reactions and 4 genes.
The model file names no subsystems; reactions are grouped by the subsystem or pathway that their identifiers have in BiGG, VMH, KEGG or MetaCyc, so a group may be only a fragment of its pathway.

1. beta-Alanyl-N(pai)-methyl-L-histidine hydrolase, EC 3.4.13.20, 3.4.13.5
   H2O + Anserine <-> beta-Alanine + 1-Methylhistidine  (cytosol)
   Genes: 1598_._337_._peg_._787

2. N-Formimino-L-glutamate formiminohydrolase, EC 3.5.3.8
   L-Glutamate + Formamide -> H2O + N-Formimino-L-glutamate  (cytosol)
   Genes: 1598_._337_._peg_._432

3. 5-Formiminotetrahydrofolate:L-glutamate N-formiminotransferase, EC 2.1.2.5
   L-Glutamate + 5-Formiminotetrahydrofolate <-> Tetrahydrofolate + N-Formimino-L-glutamate  (cytosol)
   Genes: 1598_._337_._peg_._167

4. D-erythro-1-(Imidazol-4-yl)glycerol 3-phosphate hydro-lyase, EC 4.2.1.19
   D-erythro-imidazol-glycerol-phosphate -> H2O + imidazole acetol-phosphate  (cytosol)
   Genes: 1598_._337_._peg_._1395